Lactobacillus nodensis DSM 19682 = JCM 14932 = NBRC 107160 (Tjmoutinho/Lactobacillus): Fatty acid elongation
Organism: Companilactobacillus nodensis DSM 19682 = JCM 14932 = NBRC 107160
6 reactions and 1 gene.
The model file names no subsystems; reactions are grouped by the subsystem or pathway that their identifiers have in BiGG, VMH, KEGG or MetaCyc, so a group may be only a fragment of its pathway.

- Acetyl-CoA + Hexanoyl-CoA <=> CoA + 3-Oxooctanoyl-CoA in the cytosol. Hexanoyl-CoA:acetyl-CoA C-acyltransferase (EC 2.3.1.16), encoded by 1423775_._4_._peg_._1609.
- Acetyl-CoA + Octanoyl-CoA <=> CoA + 3-Oxodecanoyl-CoA in the cytosol. Octanoyl-CoA:acetyl-CoA C-acyltransferase (EC 2.3.1.16), encoded by 1423775_._4_._peg_._1609.
- Acetyl-CoA + Myristoyl-CoA <=> CoA + 3-Oxopalmitoyl-CoA in the cytosol. myristoyl-CoA:acetylCoA C-myristoyltransferase (EC 2.3.1.155, 2.3.1.16), encoded by 1423775_._4_._peg_._1609.
- Acetyl-CoA + Decanoyl-CoA <=> CoA + 3-Oxododecanoyl-CoA in the cytosol. Decanoyl-CoA:acetyl-CoA C-acyltransferase (EC 2.3.1.16), encoded by 1423775_._4_._peg_._1609.
- Acetyl-CoA + Butyryl-CoA <=> CoA + 3-Oxohexanoyl-CoA in the cytosol. butanoyl-CoA:acetyl-CoA C-butanoyltransferase (EC 2.3.1.16, 2.3.1.9), encoded by 1423775_._4_._peg_._1609 or 1423775_._4_._peg_._1609.
- Acetyl-CoA + Lauroyl-CoA <=> CoA + 3-Oxotetradecanoyl-CoA in the cytosol. Lauroyl-CoA:acetyl-CoA C-acyltransferase (EC 2.3.1.16), encoded by 1423775_._4_._peg_._1609.